LINOLEATE METABOLISM in an organism or community that the file does not name
Subsystem of bigg_universe (cdanielmachado/carveme), a genome-scale metabolic model of an organism or community that the file does not name. It holds 19 reactions.
The model file names no subsystems; reactions are grouped by the subsystem or pathway that their identifiers have in BiGG, VMH, KEGG or MetaCyc, so a group may be only a fragment of its pathway.

1. Linoleate 13S-Lipoxygenase
   Linoleic acid (all cis C18:2) n-6 + O2 <-> 13(S)-HPODE(1-) + H+  (cytosol)

2. RE3411
   13(S)-HPODE(1-) + H2O <-> Nonanoate + 4-hydroperoxy-2-nonenal  (cytosol)

3. RE3411C
   13(S)-HPODE(1-) + H2O + H+ <-> Nonanoate + 4-hydroperoxy-2-nonenal  (cytosol)

4. RE2346
   4-hydroperoxy-2-nonenal <-> 4-oxo-2-nonenal + H2O  (cytosol)

5. RE3420
   1-hydroperoxy-8-carboxyoctyl 3,4-epoxynon-(2E)-enyl ether <-> Azelaic acid; nonanedioic acid + 4-oxo-2-nonenal + 3 H+  (cytosol)

6. RE3417
   1-hydroperoxy-8-carboxyoctyl 3,4-epoxynon-(2E)-enyl ether <-> Azelaic acid; nonanedioic acid + 3,4-epoxynonanal + H+  (cytosol)

7. RE3417C
   1-hydroperoxy-8-carboxyoctyl 3,4-epoxynon-(2E)-enyl ether <-> Azelaic acid; nonanedioic acid + 3,4-epoxynonanal + 3 H+  (cytosol)

8. RE3420C
   1-hydroperoxy-8-carboxyoctyl 3,4-epoxynon-(2E)-enyl ether <-> Azelaic acid; nonanedioic acid + 4-oxo-2-nonenal + 5 H+  (cytosol)

9. RE3413
   4-hydroxy-2-nonenal <-> 3,4-epoxynonanal  (cytosol)

10. Unspecific Monooxygenase
   H+ + Linoleic acid (all cis C18:2) n-6 + NADPH + O2 <-> 12(13)-EpOME + H2O + NADP+  (cytosol)

11. Microsomal Epoxide Hydrolase
   12(13)-EpOME + H2O <-> 12,13-hydroxyoctadec-9(Z)-enoate  (cytosol)

12. RE3258
   12(13)-EpOME + H2O <-> 12,13-hydroxyoctadec-9(Z)-enoate  (endoplasmic reticulum)

13. RE3260
   12,13-hydroxyoctadec-9(Z)-enoate + UDP-D-glucuronate <-> 12-hydroxy-13-O-D-glucuronoside-octadec-9Z-enoate + H+ + UDP  (endoplasmic reticulum)

14. RE3264
   12,13-hydroxyoctadec-9(Z)-enoate + UDP-D-glucuronate <-> 12-O-D-glucuronoside-13-hydroxyoctadec-9Z-enoate + H+ + UDP  (endoplasmic reticulum)

15. Microsomal Epoxide Hydrolase, EC 3.3.2.-
   9(10)-EpOME + H2O <-> 9,10-hydroxyoctadec-12(Z)-enoate  (cytosol)

16. RE3259, EC 3.3.2.-
   9(10)-EpOME + H2O <-> 9,10-hydroxyoctadec-12(Z)-enoate  (endoplasmic reticulum)

17. RE3261
   9,10-hydroxyoctadec-12(Z)-enoate + UDP-D-glucuronate <-> 9-hydroxy-10-O-D-glucuronoside-12Z-octadecenoate + H+ + UDP  (endoplasmic reticulum)

18. RE3265
   9,10-hydroxyoctadec-12(Z)-enoate + UDP-D-glucuronate <-> 10-hydroxy-octadec-12Z-enoate-9-beta-D-glucuronide + H+ + UDP  (endoplasmic reticulum)

19. RE3409, EC 1.13.11.45
   Linoleic acid (all cis C18:2) n-6 + O2 <-> 11-HpODE  (cytosol)